JX_bin_27_pep (JianfengLiu1/Biohydrogen_GEMs_iMeta): Transport, Inner Membrane
Organism: an organism or community that the file does not name
24 reactions and 19 genes.
The model file names no subsystems; reactions are grouped by the subsystem or pathway that their identifiers have in BiGG, VMH, KEGG or MetaCyc, so a group may be only a fragment of its pathway.

1. D-alanyl-D-alanine (DalaDala) transport via ABC system (periplasm)
   D-Alanyl-D-alanine [periplasm] + ATP [cytosol] + H2O [cytosol] -> ADP [cytosol] + D-Alanyl-D-alanine [cytosol] + H+ [cytosol] + Phosphate [cytosol]
   Genes: JX_bin_27_GM001690 or JX_bin_27_GM001691 or (JX_bin_27_GM001690 and JX_bin_27_GM001691)
   MetaNetX MNXR95677

2. Calcium transport via ABC system (periplasm), EC 3.6.3.8
   ATP [cytosol] + Calcium [periplasm] + H2O [cytosol] -> ADP [cytosol] + Calcium [cytosol] + H+ [cytosol] + Phosphate [cytosol]
   Genes: JX_bin_27_GM001195
   Rhea 18105, 18106; MetaNetX MNXR96434

3. L-Cysteinylglycine (Cys-Gly) transport via ABC system (periplasm)
   ATP [cytosol] + Cys Gly [periplasm] + H2O [cytosol] -> ADP [cytosol] + Cys Gly [cytosol] + H+ [cytosol] + Phosphate [cytosol]
   Genes: JX_bin_27_GM001690 or JX_bin_27_GM001691 or (JX_bin_27_GM001690 and JX_bin_27_GM001691)
   MetaNetX MNXR96656

4. CO2 transporter via diffusion (periplasm)
   CO2 [periplasm] <-> CO2 [cytosol]
   Genes: none (spontaneous)
   MetaNetX MNXR96810

5. Co transport via diffusion (periplasm to cytosol)
   Carbon monoxide [periplasm] <-> Carbon monoxide [cytosol]
   Genes: none (spontaneous)
   MetaNetX MNXR96863

6. D-alanine transport via ABC peptide transporter
   D-Alanine [periplasm] + ATP [cytosol] + H2O [cytosol] -> ADP [cytosol] + D-Alanine [cytosol] + H+ [cytosol] + Phosphate [cytosol]
   Genes: JX_bin_27_GM000389 and JX_bin_27_GM000978

7. Iron (II) transport via ABC system (GTP) (periplasm)
   Fe2+ [periplasm] + GTP [cytosol] + H2O [cytosol] -> Fe2+ [cytosol] + GDP [cytosol] + H+ [cytosol] + Phosphate [cytosol]
   Genes: JX_bin_27_GM000303
   MetaNetX MNXR99502

8. Iron (III) transport via ABC system (GTP) (periplasm)
   Iron (Fe3+) [periplasm] + GTP [cytosol] + H2O [cytosol] -> Iron (Fe3+) [cytosol] + GDP [cytosol] + H+ [cytosol] + Phosphate [cytosol]
   Genes: JX_bin_27_GM000303
   MetaNetX MNXR99513

9. L-glutamate transport via proton symport, reversible (periplasm)
   L-Glutamate [periplasm] + H+ [periplasm] -> L-Glutamate [cytosol] + H+ [cytosol]
   Genes: JX_bin_27_GM000125 or JX_bin_27_GM000464
   MetaNetX MNXR100300

10. Na+/glutamate symport (periplasm)
   L-Glutamate [periplasm] + Sodium [periplasm] -> L-Glutamate [cytosol] + Sodium [cytosol]
   Genes: JX_bin_27_GM000464
   Rhea 29031, 29032; MetaNetX MNXR100285

11. Glycerol transport via channel (periplasm)
   Glycerol [cytosol] <-> Glycerol [periplasm]
   Genes: none (spontaneous)
   Rhea 29675, 29676; MetaNetX MNXR100343

12. H2O transport via diffusion (periplasm)
   H2O [periplasm] <-> H2O [cytosol]
   Genes: none (spontaneous)
   Rhea 29667, 29668; MetaNetX MNXR98641

13. H2s transport (periplasm)
   Hydrogen sulfide [cytosol] -> Hydrogen sulfide [periplasm]
   Genes: none (spontaneous)
   MetaNetX MNXR100494

14. L-leucine transport via ABC system (periplasm)
   ATP [cytosol] + H2O [cytosol] + L-Leucine [periplasm] -> ADP [cytosol] + H+ [cytosol] + L-Leucine [cytosol] + Phosphate [cytosol]
   Genes: JX_bin_27_GM000977 or (JX_bin_27_GM000388 and JX_bin_27_GM000389) or (JX_bin_27_GM000389 and JX_bin_27_GM000978) or (JX_bin_27_GM000387 and JX_bin_27_GM000388 and JX_bin_27_GM000389) or (JX_bin_27_GM000388 and JX_bin_27_GM000389 and JX_bin_27_GM000978)
   Rhea 29807, 29808; MetaNetX MNXR101054

15. Methanol reversible transport via diffusion (periplasm)
   Methanol [periplasm] <-> Methanol [cytosol]
   Genes: none (spontaneous)
   Rhea 34871, 34872; MetaNetX MNXR101464

16. L-methionine transport via ABC system (periplasm)
   ATP [cytosol] + H2O [cytosol] + L-Methionine [periplasm] -> ADP [cytosol] + H+ [cytosol] + L-Methionine [cytosol] + Phosphate [cytosol]
   Genes: JX_bin_27_GM000631 or (JX_bin_27_GM000630 and JX_bin_27_GM001473) or (JX_bin_27_GM000629 and JX_bin_27_GM000630 and JX_bin_27_GM000631)
   Rhea 29779, 29780; MetaNetX MNXR101489

17. Ammonia transport out via proton antiport
   H+ [periplasm] + Ammonium [cytosol] -> H+ [cytosol] + Ammonium [periplasm]
   Genes: JX_bin_27_GM000633

18. Putrescine transport via ABC system (periplasm), EC 3.6.3.31
   ATP [cytosol] + H2O [cytosol] + Putrescine [periplasm] -> ADP [cytosol] + H+ [cytosol] + Phosphate [cytosol] + Putrescine [cytosol]
   Genes: JX_bin_27_GM001715
   Rhea 29995, 29996; MetaNetX MNXR103338

19. L-threonine transport via ABC system (periplasm)
   ATP [cytosol] + H2O [cytosol] + L-Threonine [periplasm] -> ADP [cytosol] + H+ [cytosol] + Phosphate [cytosol] + L-Threonine [cytosol]
   Genes: (JX_bin_27_GM000388 and JX_bin_27_GM000389) or (JX_bin_27_GM000388 and JX_bin_27_GM000389 and JX_bin_27_GM000978)
   MetaNetX MNXR104849

20. L-valine transport via ABC system (periplasm)
   ATP [cytosol] + H2O [cytosol] + L-Valine [periplasm] -> ADP [cytosol] + H+ [cytosol] + Phosphate [cytosol] + L-Valine [cytosol]
   Genes: (JX_bin_27_GM000388 and JX_bin_27_GM000389) or (JX_bin_27_GM000389 and JX_bin_27_GM000978) or (JX_bin_27_GM000387 and JX_bin_27_GM000388 and JX_bin_27_GM000389) or (JX_bin_27_GM000388 and JX_bin_27_GM000389 and JX_bin_27_GM000978)
   Rhea 29803, 29804; MetaNetX MNXR105187

21. Glycine betaine transport via ABC system (periplasm)
   ATP [cytosol] + Glycine betaine [periplasm] + H2O [cytosol] -> ADP [cytosol] + Glycine betaine [cytosol] + H+ [cytosol] + Phosphate [cytosol]
   Genes: JX_bin_27_GM000042
   Rhea 32783, 32784; MetaNetX MNXR100314

22. Glycine betaine transport via proton antiport (periplasm)
   Glycine betaine [cytosol] + H+ [periplasm] -> Glycine betaine [periplasm] + H+ [cytosol]

23. Glutathione export via ABC system (cytoplasm to periplasm)
   ATP [cytosol] + Reduced glutathione [cytosol] + H2O [cytosol] -> ADP [cytosol] + Reduced glutathione [periplasm] + H+ [cytosol] + Phosphate [cytosol]
   Rhea 29787, 29788; MetaNetX MNXR100447

24. Reduced glutathione via ABC system (periplasm)
   ATP [cytosol] + Reduced glutathione [periplasm] + H2O [cytosol] -> ADP [cytosol] + Reduced glutathione [cytosol] + H+ [cytosol] + Phosphate [cytosol]
   Genes: JX_bin_27_GM001689 and JX_bin_27_GM001690
   Rhea 29787, 29788; MetaNetX MNXR100448